Taurine and hypotaurine metabolism - Listeria monocytogenes CLIP 80459 (serotype 4b)
KEGG pathway lmc00430
Organism: Listeria monocytogenes CLIP 80459 (serotype 4b) (Prokaryotes > Bacteria > Bacilli > Listeria)
Projected from a reference pathway through KEGG orthologs, so not all of it need apply to this organism.
Class: Metabolism > Metabolism of other amino acids

Phosphate acetyltransferase-acetate kinase pathway, acetyl-CoA => acetate (module M00579, complete in this genome):
1) Acetyl-CoA <=> Acetyl phosphate. Acetyl-CoA + Orthophosphate <=> CoA + Acetyl phosphate (R00230, EC 2.3.1.8). Catalysed by phosphate acetyltransferase: pta (Lm4b_02124).
2) Acetyl phosphate <=> Acetate. ATP + Acetate <=> ADP + Acetyl phosphate (R00315, EC 2.7.2.1). Catalysed by acetate kinase: AckA2 (Lm4b_01173), ackA (Lm4b_01592).

Further reactions:
L-Cysteate => Taurine. L-Cysteate <=> Taurine + CO2 (R01682, EC 4.1.1.15). Catalysed by glutamate decarboxylase: Lm4b_02334, Lm4b_02402.
L-Alanine <=> Pyruvate. L-Alanine + NAD+ + H2O <=> Pyruvate + Ammonia + NADH + H+ (R00396, EC 1.4.1.1). Catalysed by alanine dehydrogenase: Lm4b_01590.
3-Sulfino-L-alanine => Hypotaurine. 3-Sulfino-L-alanine <=> Hypotaurine + CO2 (R02466, EC 4.1.1.15). Catalysed by glutamate decarboxylase: Lm4b_02334, Lm4b_02402.

Modules complete in this genome:
Phosphate acetyltransferase-acetate kinase pathway, acetyl-CoA => acetate (M00579)
